Glycine, serine and threonine metabolism in Mycobacterium triplex
Subsystem of 47839.7 (emmamglass/ProbioticsAndWomensHealth), a genome-scale metabolic model of Mycobacterium triplex. It holds 31 reactions and 63 genes.
The model file names no subsystems; reactions are grouped by the subsystem or pathway that their identifiers have in BiGG, VMH, KEGG or MetaCyc, so a group may be only a fragment of its pathway.
The model names genes by KEGG entries, such as mfj:MFLOJ_33890. These are probably homologs, not this organism's own genes.

- 2 Reducedferredoxin + O2 + 2 H+ + Choline <=> Betaine aldehyde + 2 Oxidizedferredoxin + 2 H2O in the cytosol. choline,reduced-ferredoxin:oxygen oxidoreductase (EC 1.14.15.7), encoded by mfj:MFLOJ_33890 or euz:DVS28_a0500 or mfj:MFLOJ_12260 or mchi:AN480_26560 or hja:BST95_01420 or mjd:JDM601_4212 or pset:THL1_4594 or mvq:MYVA_5444 or mmi:MMAR_0230 or mav:MAV_5278.
- H2O + NAD + Betaine aldehyde <=> BET + NADH + 2 H+ in the cytosol. Betaine-Aldehyde Dehydrogenase (EC 1.2.1.8), encoded by star:G3545_24405 or mno:Mnod_8404 or ksc:CD178_03073 or anc:GBB76_09075 or hdi:HDIA_4710 or mshg:MSG_00554 or azc:AZC_1184 or aua:M673_09335.
- H2O + NADP + Betaine aldehyde <=> NADPH + 2 H+ + BET in the cytosol. P-Cumic Alcohol:Nadp+ Oxidoreductase (EC 1.2.1.8), encoded by star:G3545_24405 or mno:Mnod_8404 or ksc:CD178_03073 or anc:GBB76_09075 or hdi:HDIA_4710 or mshg:MSG_00554 or azc:AZC_1184 or aua:M673_09335.
- Creatine + H2O => Urea + Sarcosine in the cytosol. Creatine amidinohydrolase (EC 3.5.3.3), encoded by cfn:CFAL_02435 or yan:AYJ57_07135 or ppru:FDP22_19585 or mamo:A6B35_32655.
- H2O + O2 + Sarcosine => H2O2 + Glycine + Formaldehyde in the cytosol. SARCOX-RXN (EC 1.5.3.1), encoded by mfj:MFLOJ_33960.
- Lipoylprotein + Glycine + H+ <=> CO2 + S-Aminomethyldihydrolipoylprotein in the cytosol. Glycine-Cleavage Complex (Lipoylprotein), Mitochondrial (EC 1.4.4.2), encoded by mfj:MFLOJ_06400.
- Tetrahydrofolate + S-Aminomethyldihydrolipoylprotein <=> 5-10-Methylenetetrahydrofolate + Dihydrolipolprotein + NH3 in the cytosol. S-Aminomethyldihydrolipoylprotein:(6S)-Tetrahydrofolate Aminomethyltransferase (Ammonia-Forming) (EC 2.1.2.10), encoded by mfj:MFLOJ_01070 or mmas:MYMAC_006077.
- L-Serine + Tetrahydrofolate <=> H2O + Glycine + 5-10-Methylenetetrahydrofolate in the cytosol. 5,10-Methylenetetrahydrofolate:glycine hydroxymethyltransferase (EC 2.1.2.1), encoded by myo:OEM_11320.
- H2O + O2 + Glycine => NH3 + H2O2 + Glyoxalate in the cytosol. L-Amino Acid Oxidase (EC 1.4.3.19, 1.4.3.2, 1.4.3.3), encoded by mfj:MFLOJ_05330.
- NAD + Dihydrolipolprotein <=> NADH + H+ + Lipoylprotein in the cytosol. dihydrolipoylprotein:NAD+ oxidoreductase (EC 1.8.1.4), encoded by mfj:MFLOJ_27910 or dru:Desru_3401 or pgm:PGRAT_22890 or gsb:GSUB_12350 or nbr:O3I_019205 or dcb:C3Y92_06225 or anx:ACH33_05105.
- 3-Phosphoglycerate + NAD <=> 3-Phosphonooxypyruvate + NADH + H+ in the cytosol. Phosphoglycerate Dehydrogenase (EC 1.1.1.95), encoded by mfj:MFLOJ_25280 or mshg:MSG_01576 or mmm:W7S_15375 or bhz:ACR54_01474.
- 2-Oxoglutarate + phosphoserine <=> L-Glutamate + 3-Phosphonooxypyruvate in the cytosol. 3Php Transaminase (EC 2.6.1.52), encoded by mfj:MFLOJ_44570.
- phosphoserine + H2O => L-Serine + Phosphate in the cytosol. L-O-Phosphoserine phosphohydrolase (EC 3.1.3.3), encoded by mfj:MFLOJ_18010.
- L-Serine + H+ + H2S <=> H2O + L-Cysteine in the cytosol. L-Serine Hydro-Lyase (Adding Hydrogen Sulfide, L-Cysteine-Forming) (EC 4.2.1.22), encoded by psuu:Psuf_005310 or mfj:MFLOJ_47190.
- L-Serine + Homocysteine <=> (2R)-2-azaniumyl-4-{[(2R)-2-azaniumyl-2-carboxylatoethyl]sulfanyl}butanoate + H2O in the cytosol. CYSTATHIONINE-BETA-SYNTHASE-RXN (EC 4.2.1.22), encoded by psuu:Psuf_005310 or mfj:MFLOJ_47190.
- L-Serine + Indoleglycerol phosphate <=> H2O + L-Tryptophan + Glyceraldehyde3-phosphate in the cytosol. Tryptophan Synthase (EC 4.2.1.20), encoded by mfj:MFLOJ_09840 or mfj:MFLOJ_09830.
- L-Serine + CDP-diacylglycerol <=> CMP + H+ + ps_BS in the cytosol. Cdp-Diacylglycerol:L-Serine 3-Phosphatidyltransferase (EC 2.7.8.8), encoded by mfj:MFLOJ_28320.
- L-Serine => NH3 + Pyruvate in the cytosol. L-Serine Ammonia-Lyase (EC 4.2.1.13, 4.3.1.17, 4.3.1.19), encoded by mfj:MFLOJ_10280.
- L-Homoserine + NAD <=> L-Aspartate4-semialdehyde + NADH + H+ in the cytosol. Homoserine Dehydrogenase (EC 1.1.1.3), encoded by mfj:MFLOJ_49890.
- NADP + L-Homoserine <=> NADPH + H+ + L-Aspartate4-semialdehyde in the cytosol. Homoserine Dehydrogenase (EC 1.1.1.3), encoded by mfj:MFLOJ_49890.
- NADPH + H+ + 4-Phospho-L-aspartate <=> NADP + Phosphate + L-Aspartate4-semialdehyde in the cytosol. Aspartate-Semialdehyde Dehydrogenase (EC 1.2.1.11), encoded by mfj:MFLOJ_38960 or kci:CKCE_0405.
- ATP + L-Homoserine => O-Phospho-L-homoserine + ADP + H+ in the cytosol. ATP:L-homoserine O-phosphotransferase (EC 2.7.1.39), encoded by mfj:MFLOJ_49910.
- H2O + O-Phospho-L-homoserine => Phosphate + L-Threonine in the cytosol. O-Phospho-L-homoserine phospho-lyase (adding water) (EC 4.2.3.1, 4.2.99.2), encoded by mfj:MFLOJ_49900.
- L-Threonine => NH3 + 2-Oxobutyrate in the cytosol. L-serine dehydratase (EC 4.3.1.19), encoded by mfj:MFLOJ_10280.
- NAD + L-Threonine <=> L-2-Amino-acetoacetate + NADH + H+ in the cytosol. L-Threonine:NAD+ oxidoreductase (EC 1.1.1.103), encoded by ido:I598_0884.
- Aminoacetone + H2O + O2 => NH3 + H2O2 + 2-Oxopropanal in the cytosol. Aminoacetone:Oxygen Oxidoreductase(Deaminating) (EC 1.4.3.21, 1.4.3.4), encoded by mfj:MFLOJ_20310 or mfj:MFLOJ_41610 or mfj:MFLOJ_47730.
- ATP + L-Aspartate <=> 4-Phospho-L-aspartate + ADP in the cytosol. Aspartate Kinase (EC 2.7.2.4), encoded by mfj:MFLOJ_38950.
- NADP + Glycerate <=> Hydroxypyruvate + NADPH + H+ in the cytosol. D-Glycerate Dehydrogenase (EC 1.1.1.79, 1.1.1.81), encoded by snw:BBN63_02535.
- NAD + Glycerate <=> NADH + H+ + Hydroxypyruvate in the cytosol. D-Glycerate Dehydrogenase (EC 1.1.1.26, 1.1.1.29, 1.1.1.81), encoded by snw:BBN63_02535 or mfj:MFLOJ_30330.
- Ectoine + H2O <=> (2S)-2-acetamido-4-aminobutanoate in the cytosol. R09800 (EC 3.5.4.44), encoded by hadh:FRZ61_08310 or pbo:PACID_31230 or mjr:EB229_24905.
- O2 + 2-Oxoglutarate + Ectoine => 5-Hydroxyectoine + CO2 + Succinate in the cytosol. rxn07840 (EC 1.14.11.-, 1.14.11.55), encoded by mter:4434518_02648.